Organism: Morganella morganii subsp. morganii KT
Category: Metabolite Pathway / Metabolic
Propagated by homology from SMP0001065

Summary
Phospholipids are membrane components in E. coli. The major phospholipids of E. coli are phosphatidylethanolamine, phosphatidylglycerol, and cardiolipin. All phospholipids contain sn-glycerol-3-phosphate esterified with fatty acids at the sn-1 and sn-2 positions. The reaction starts from a glycerone phosphate (dihydroxyacetone phosphate) produced in glycolysis. The glycerone phosphate is transformed into an sn-glycerol 3-phosphate (glycerol 3 phosphate) by NADPH-driven glycerol-3-phosphate dehydrogenase. sn-Glycerol 3-phosphate is transformed to a 1-acyl-sn-glycerol 3-phosphate (lysophosphatidic acid). This can be achieved by an sn-glycerol-3-phosphate acyltransferase that interacts either with a long-chain acyl-CoA or with an acyl-[acp]. The 1-acyl-sn-glycerol 3-phosphate is transformed into a 1,2-diacyl-sn-glycerol 3-phosphate (phosphatidic acid) through a 1-acylglycerol-3-phosphate O-acyltransferase. This compound is then converted into a CPD-diacylglycerol through a CTP phosphatidate cytididyltransferase. CPD-diacylglycerol can be transformed either into an L-1-phosphatidylserine or an L-1-phosphatidylglycerol-phosphate through a phosphatidylserine synthase or a phosphatidylglycerophosphate synthase, respectively. The L-1-phosphatidylserine transforms into L-1-phosphatidylethanolamine through a phosphatidylserine decarboxylase. On the other hand, L-1-phosphatidylglycerol-phosphate gets transformed into an L-1-phosphatidyl-glycerol through a phosphatidylglycerophosphatase. These 2 products combine to produce a cardiolipin and an ethanolamine. The L-1 phosphatidyl-glycerol can also interact with cardiolipin synthase resulting in a glycerol and a cardiolipin.

Reactions among these elements
1. LysoPA(14:0/0:0) + Oleoyl-CoA => Coenzyme A + PA(14:0/18:1(9Z)); catalysed by 1-Acyl-sn-glycerol-3-phosphate acyltransferase
2. PA(14:0/18:1(9Z)) + Hydrogen Ion + Cytidine triphosphate => Pyrophosphate + CDP-DG(14:0/18:1(9Z)); catalysed by Phosphatidate cytidylyltransferase

Proteins
Glutamate synthase [NADPH] small chain; 1-acyl-sn-glycerol-3-phosphate acyltransferase; Phosphatidate cytidylyltransferase; Cardiolipin synthase A; Phosphatidylserine decarboxylase proenzyme; CDP-diacylglycerol--glycerol-3-phosphate 3-phosphatidyltransferase; CDP-diacylglycerol--serine O-phosphatidyltransferase; Pyruvate dehydrogenase

Genes in the diagram
MU9_3329, MU9_881, MU9_940, clsA, psd, MU9_2845, MU9_2265, MU9_1834, MU9_1314

Metabolites
acyl-[acp] ; a holo-[acyl-carrier protein]; Carbon dioxide; CDP-DG(14:0/18:1(9Z)); CDP-DG(19:0cycw7/14:0); CL(14:0/18:1(9Z)/19:0cycw7/14:0); Coenzyme A; Cytidine monophosphate; Cytidine triphosphate; Dihydroxyacetone phosphate; diphosphate; Ethanolamine; Glycerol; Glycerol 3-phosphate; Hydrogen Ion; L-Serine; LysoPA(14:0/0:0); NADP; NADPH; Oleoyl-CoA; PA(14:0/18:1(9Z)); PE(14:0/18:1(9Z)); PG(14:0/18:1(9Z)); PG(19:0cycw7/14:0); PGP(19:0cycw7/14:0); Phosphate; PS(14:0/18:1(9Z)); Pyrophosphate; Tetradecanoyl-CoA ; Water

Pathway: Phospholipid Biosynthesis CL(14:0/18:1(9Z)/19:0cycw7/14:0) (SMP0633095, PW673263)